D-Glutamine and D-glutamate metabolism in Gardnerella vaginalis
Subsystem of 2702.174 (emmamglass/bacterialvaginosis_interactions), a genome-scale metabolic model of Gardnerella vaginalis. It holds 3 reactions and 3 genes.
The model file names no subsystems; reactions are grouped by the subsystem or pathway that their identifiers have in BiGG, VMH, KEGG or MetaCyc, so a group may be only a fragment of its pathway.
The model names genes by KEGG entries, such as gva:HMPREF0424_1100. These are probably homologs, not this organism's own genes.

- UDP-MurNAc + ATP + L-Alanine -> UDP-N-acetylmuramoyl-L-alanine + ADP + Phosphate + H+ in the cytosol. UDP-N-acetylmuramate:L-alanine ligase (ADP-forming) (EC 6.3.2.8), encoded by gva:HMPREF0424_1100.
- UDP-N-acetylmuramoyl-L-alanine + ATP + D-Glutamate -> UDP-N-acetylmuramoyl-L-alanyl-D-glutamate + ADP + Phosphate + H+ in the cytosol. UDP-N-acetylmuramoyl-L-alanine:D-glutamate ligase(ADP-forming) (EC 6.3.2.9), encoded by gva:HMPREF0424_1103.
- L-Glutamate <-> D-Glutamate in the cytosol. Glutamate Racemase (EC 5.1.1.3), encoded by gva:HMPREF0424_0440.

Genes: gva:HMPREF0424_1100, gva:HMPREF0424_0440, gva:HMPREF0424_1103